Cardiolipin Biosynthesis CL(18:1(9Z)/20:2(11Z,14Z)/18:2(9Z,12Z)/20:5(5Z,8Z,11Z,14Z,17Z)) (PW298287)

Organism: Mus musculus
Category: Metabolic
Propagated by homology from PW216914

Reactions among these elements
1. Dihydroxyacetone phosphate + NADH => Glycerol 3-phosphate + NAD; catalysed by Glycerol-3-phosphate dehydrogenase [NAD(+)], cytoplasmic (Gpd1)
2. Oleoyl-CoA + Glycerol 3-phosphate => Coenzyme A + LysoPA(18:1(9Z)/0:0); catalysed by Glycerol-3-phosphate acyltransferase (Gpam), glycerol-3-phosphate acyltransferase
3. LysoPA(18:1(9Z)/0:0) + Eicosadienoyl-CoA => Coenzyme A + PA(18:1(9Z)/20:2(11Z,14Z)); catalysed by 1-Acyl-sn-glycerol-3-phosphate acyltransferase epsilon

Proteins
Glycerol-3-phosphate dehydrogenase [NAD(+)], cytoplasmic (Gpd1, P13707); Glycerol-3-phosphate dehydrogenase [NAD(+)], cytoplasmic (Gpd1, Q5DTS5); 1-Acyl-sn-glycerol-3-phosphate acyltransferase epsilon (Agpat5, Q9D1E8); 1-acyl-sn-glycerol-3-phosphate acyltransferase epsilon (Agpat5, Q8CGN6); Phosphatidate cytidylyltransferase 2 (Cds2, Q99L43); Phosphatidate cytidylyltransferase 2 (Cds2, Q6NSU1); CDP-diacylglycerol--glycerol-3-phosphate 3-phosphatidyltransferase, mitochondrial (Pgs1, Q8BHF7); CDP-diacylglycerol--glycerol-3-phosphate 3-phosphatidyltransferase, mitochondrial (Pgs1, Q8R4R7); Phosphatidylglycerophosphatase and protein-tyrosine phosphatase 1 (Ptpmt1, Q66GT5); Phosphatidylglycerophosphatase and protein-tyrosine phosphatase 1 (Ptpmt1, Q9D622); Glycerol-3-phosphate acyltransferase; Cardiolipin synthase

Genes in the diagram
Gpam, Crls1

Metabolites
CDP-DG(18:2(9Z,12Z)/20:5(5Z,8Z,11Z,14Z,17Z)); Coenzyme A; Cytidine monophosphate; Cytidine triphosphate; Dihydroxyacetone phosphate; Eicosadienoyl-CoA; Glycerol 3-phosphate; Hydrogen Ion; LysoPA(18:1(9Z)/0:0); NAD; NADH; Oleoyl-CoA; PA(18:1(9Z)/20:2(11Z,14Z)); PG(16:0/16:0); Phosphate; Pyrophosphate; Water

Summary
Cardiolipin (CL) is an important component of the inner mitochondrial membrane where it constitutes about 20% of the total lipid composition. It is essential for the optimal function of numerous enzymes that are involved in mitochondrial energy metabolism (Wikipedia). Cardiolipin biosynthesis occurs mainly in the mitochondria, but there also exists an alternative synthesis route for CDP-diacylglycerol that takes place in the endoplasmic reticulum. This second route may supplement this pathway. All membrane-localized enzymes are coloured dark green in the image. First, dihydroxyacetone phosphate (or glycerone phosphate) from glycolysis is used by the cytosolic enzyme glycerol-3-phosphate dehydrogenase [NAD(+)] to synthesize sn-glycerol 3-phosphate. Second, the mitochondrial outer membrane enzyme glycerol-3-phosphate acyltransferase esterifies an acyl-group to the sn-1 position of sn-glycerol 3-phosphate to form 1-acyl-sn-glycerol 3-phosphate (lysophosphatidic acid or LPA). Third, the enzyme 1-acyl-sn-glycerol-3-phosphate acyltransferase converts LPA into phosphatidic acid (PA or 1,2-diacyl-sn-glycerol 3-phosphate) by esterifying an acyl-group to the sn-2 position of the glycerol backbone. PA is then transferred to the inner mitochondrial membrane to continue cardiolipin synthesis. Fourth, magnesium-dependent phosphatidate cytidylyltransferase catalyzes the conversion of PA into CDP-diacylglycerol. Fifth, CDP-diacylglycerol--glycerol-3-phosphate 3-phosphatidyltransferase synthesizes phosphatidylglycerophosphate (PGP). Sixth, phosphatidylglycerophosphatase and protein-tyrosine phosphatase dephosphorylates PGP to form phosphatidylglycerol (PG). Last, cardiolipin synthase catalyzes the synthesis of cardiolipin by transferring a phosphatidyl group from a second CDP-diacylglycerol to PG. It requires a divalent metal cation cofactor.